Phenylalanine metabolism in Psychrobacter sp.
Subsystem of Psychrobacter_sp__S18_bc14__testmultiplegenomes_RAST_fbamodel_SEED_model (TheMEMOLab/SalmonMicrobialGenomeAtlas_SMGA), a genome-scale metabolic model of Psychrobacter sp.. It holds 6 reactions and 20 genes.
The model file names no subsystems; reactions are grouped by the subsystem or pathway that their identifiers have in BiGG, VMH, KEGG or MetaCyc, so a group may be only a fragment of its pathway.

1. acetaldehyde:NAD+ oxidoreductase (CoA-acetylating) (rxn00171_c0), EC 1.2.1.10
   NAD + CoA + Acetaldehyde <-> NADH + Acetyl-CoA + H+  (cytosol_0)
   Genes: Psychrobacter_sp._S18_bc14__testmultiplegenomes.RAST.CDS.224 or Psychrobacter_sp._S18_bc14__testmultiplegenomes.RAST.CDS.506

2. Succinyl-CoA:acetyl-CoA C-acyltransferase (rxn00598_c0), EC 2.3.1.-, 2.3.1.16, 2.3.1.174
   Acetyl-CoA + 5 H+ + Succinyl-CoA -> CoA + 3-Oxoadipyl-CoA  (cytosol_0)
   Genes: Psychrobacter_sp._S18_bc14__testmultiplegenomes.RAST.CDS.294 or Psychrobacter_sp._S18_bc14__testmultiplegenomes.RAST.CDS.251

3. (S)-3-hydroxyacyl-CoA:NAD+ oxidoreductase (rxn04750_c0), EC 1.1.1.157, 1.1.1.35
   NAD + 4 H+ + (3S)-3-Hydroxyadipyl-CoA <-> NADH + 3-Oxoadipyl-CoA  (cytosol_0)
   Genes: (Psychrobacter_sp._S18_bc14__testmultiplegenomes.RAST.CDS.3391 or Psychrobacter_sp._S18_bc14__testmultiplegenomes.RAST.CDS.1959 or Psychrobacter_sp._S18_bc14__testmultiplegenomes.RAST.CDS.1960 or Psychrobacter_sp._S18_bc14__testmultiplegenomes.RAST.CDS.3390 or Psychrobacter_sp._S18_bc14__testmultiplegenomes.RAST.CDS.250) and (Psychrobacter_sp._S18_bc14__testmultiplegenomes.RAST.CDS.3391 or Psychrobacter_sp._S18_bc14__testmultiplegenomes.RAST.CDS.3390)

4. L Phenylalanine tetrahydrobiopterin oxygen oxidoreductase 4 hydroxylating (rxn01315_c0), EC 1.14.16.1
   O2 + L-Phenylalanine + Tetrahydrobiopterin -> H2O + L-Tyrosine + Dihydrobiopterin  (cytosol_0)
   Genes: Psychrobacter_sp._S18_bc14__testmultiplegenomes.RAST.CDS.703 or Psychrobacter_sp._S18_bc14__testmultiplegenomes.RAST.CDS.702

5. L-Phenylalanine:2-oxoglutarate aminotransferase (rxn00493_c0), EC 2.6.1.1, 2.6.1.5, 2.6.1.57
   2-Oxoglutarate + L-Phenylalanine <-> L-Glutamate + Phenylpyruvate  (cytosol_0)
   Genes: Psychrobacter_sp._S18_bc14__testmultiplegenomes.RAST.CDS.706 or (Psychrobacter_sp._S18_bc14__testmultiplegenomes.RAST.CDS.3555 or Psychrobacter_sp._S18_bc14__testmultiplegenomes.RAST.CDS.1 or Psychrobacter_sp._S18_bc14__testmultiplegenomes.RAST.CDS.3556) or (Psychrobacter_sp._S18_bc14__testmultiplegenomes.RAST.CDS.746 and Psychrobacter_sp._S18_bc14__testmultiplegenomes.RAST.CDS.1915) or (Psychrobacter_sp._S18_bc14__testmultiplegenomes.RAST.CDS.899 or Psychrobacter_sp._S18_bc14__testmultiplegenomes.RAST.CDS.3538)

6. Phenylpyruvate:oxygen oxidoreductase (hydroxylating,decarboxylating) (rxn00999_c0), EC 1.13.11.27
   O2 + Phenylpyruvate -> CO2 + 2-Hydroxyphenylacetate  (cytosol_0)
   Genes: Psychrobacter_sp._S18_bc14__testmultiplegenomes.RAST.CDS.704